Pathway: Xylene degradation - Streptococcus pneumoniae G54 (serotype 19F)
KEGG pathway spx00622
Organism: Streptococcus pneumoniae G54 (serotype 19F) (Prokaryotes > Bacteria > Bacilli > Streptococcus)
Derived from the reference map by orthology, which does not show that the pathway is active here.
Class: Metabolism > Xenobiotics biodegradation and metabolism

Reactions
* 4-Methylcatechol => 2-Hydroxy-5-methyl-cis,cis-muconic semialdehyde. 4-Methylcatechol + Oxygen <=> 2-Hydroxy-5-methyl-cis,cis-muconic semialdehyde (R05295, EC 1.13.11.2). Catalysed by catechol 2,3-dioxygenase: SPG_0076.
* 2-Hydroxy-5-methyl-cis,cis-muconate <=> 2-Oxo-5-methyl-cis-muconate (R05389, EC 5.3.2.6). Catalysed by 4-oxalocrotonate tautomerase: SPG_0943.
* 2,3-Dihydroxytoluene => 2-Hydroxy-6-keto-2,4-heptadienoate. 2,3-Dihydroxytoluene + Oxygen <=> 2-Hydroxy-6-keto-2,4-heptadienoate (R04089, EC 1.13.11.2). Catalysed by catechol 2,3-dioxygenase: SPG_0076.
